Gut microbiome atlas model msp_0709: D-Alanine metabolism
Organism: Firmicutes bacterium CAG:341 (metagenomic species pangenome msp_0709)
3 reactions.
The model file names no subsystems; reactions are grouped by the subsystem or pathway that their identifiers have in BiGG, VMH, KEGG or MetaCyc, so a group may be only a fragment of its pathway.

- L-Alanine ⇌ D-Alanine in the cytosol. L-Alanine racemase (EC 5.1.1.1), no gene assigned.
- 2-Oxoglutarate + D-Alanine ⇌ Pyruvate + D-Glutamate in the cytosol. D-Alanine:2-oxoglutarate aminotransferase (EC 2.6.1.21), no gene assigned.
- ATP + 2 D-Alanine → ADP + Phosphate + H+ + Ala-Ala in the cytosol. D-AlanineD-Alanine ligase (ADP-forming) (EC 6.3.2.4), no gene assigned.